A KEGG organism pathway
Organism: Geobacillus thermoleovorans CCB_US3_UF5 (Prokaryotes > Bacteria > Bacilli > Geobacillus)
The steps and any description are KEGG's general ones. This genome's genes are matched to them by orthology.
Only part of this genome's gene assignments is listed here.

Interactions and regulation (reference wiring, genes placed by orthology):
  Orthophosphate is linked to the complex of GTCCBUS3UF5_27690 [pstB] + GTCCBUS3UF5_27760 [pstA] + GTCCBUS3UF5_27770 [pstC] + GTCCBUS3UF5_27780 [pstS] (relation type not given).
  L-Glutamine is linked to the complex of GTCCBUS3UF5_38690 [glnQ] + GTCCBUS3UF5_38680 [glnP] + GTCCBUS3UF5_38670 [glnH] (relation type not given).
  Alkanesulfonate is linked to the complex of GTCCBUS3UF5_30180 [ssuB] + GTCCBUS3UF5_30190 [ssuC] + GTCCBUS3UF5_30170 [ssuA]/GTCCBUS3UF5_30200 [ssuA] (relation type not given).
  L-Aspartate/L-Glutamate/L-Glutamine is linked to the complex of GTCCBUS3UF5_22590 [peb1A] + GTCCBUS3UF5_22600 [peb1B]/GTCCBUS3UF5_22610 [peb1B] + GTCCBUS3UF5_22580 [peb1C] (relation type not given).
  Spermidine/Putrescine is linked to the complex of GTCCBUS3UF5_8060 [potA] + GTCCBUS3UF5_8070 [potB] + GTCCBUS3UF5_8080 [potC] + GTCCBUS3UF5_8090 [potD] (relation type not given).
  Molybdate is linked to the complex of GTCCBUS3UF5_8700 [modB] + GTCCBUS3UF5_30440 [modA] (relation type not given).
  Bacitracin is linked to the complex of GTCCBUS3UF5_26420 [bceA] + GTCCBUS3UF5_26430 [bceB] (relation type not given).
  Maltose/Maltodextrin is linked to GTCCBUS3UF5_7000 [msmX] (relation type not given).
  Betaine/Choline/L-Proline is linked to the complex of GTCCBUS3UF5_4000 [opuA] + GTCCBUS3UF5_3980 [opuBD] + GTCCBUS3UF5_4010 [opuC] (relation type not given).
  Galactose oligosaccharide/Cyclomaltodextrin/Maltodextrin is linked to the complex of GTCCBUS3UF5_7000 [msmX] + GTCCBUS3UF5_10410 [ganQ]/GTCCBUS3UF5_7860 [ganQ] + GTCCBUS3UF5_10400 [ganP]/GTCCBUS3UF5_7850 [ganP] + GTCCBUS3UF5_10390 [cycB]/GTCCBUS3UF5_7840 [cycB] (relation type not given).
  L-Valine/L-Leucine/L-Isoleucine is linked to the complex of GTCCBUS3UF5_19250 [livF]/GTCCBUS3UF5_33320 [livF]/GTCCBUS3UF5_33820 [livF] + GTCCBUS3UF5_19240 [livG]/GTCCBUS3UF5_33330 [livG]/GTCCBUS3UF5_33830 [livG] + GTCCBUS3UF5_19230 [livM]/GTCCBUS3UF5_33340 [livM]/GTCCBUS3UF5_33840 [livM] + GTCCBUS3UF5_19220 [livH]/GTCCBUS3UF5_33350 [livH]/GTCCBUS3UF5_33850 [livH] + GTCCBUS3UF5_19260 [livK]/GTCCBUS3UF5_33360 [livK]/GTCCBUS3UF5_33860 [livK] (relation type not given).
  Melibiose/Raffinose/Isomaltotriose is linked to GTCCBUS3UF5_7000 [msmX] (relation type not given).
  Mannitol/D-Sorbitol is linked to GTCCBUS3UF5_7000 [msmX] (relation type not given).
  D-Methionine is linked to the complex of GTCCBUS3UF5_33590 [metN]/GTCCBUS3UF5_35980 [metN] + GTCCBUS3UF5_33580 [metI]/GTCCBUS3UF5_35990 [metI] + GTCCBUS3UF5_33570 [metQ]/GTCCBUS3UF5_36000 [metQ] (relation type not given).
  Sucrose/Maltose/alpha,alpha-Trehalose is linked to GTCCBUS3UF5_7000 [msmX] (relation type not given).
  Oligopeptide is linked to the complex of GTCCBUS3UF5_9690 [oppF] + GTCCBUS3UF5_9680 [oppD] + GTCCBUS3UF5_9670 [oppC] + GTCCBUS3UF5_9660 [oppB] + GTCCBUS3UF5_9650 [oppA] (relation type not given).
  alpha,alpha-Trehalose/Maltose is linked to the complex of GTCCBUS3UF5_23990 [thuG] + GTCCBUS3UF5_24000 [thuF] + GTCCBUS3UF5_24010 [thuE] (relation type not given).
  Cellobiose is linked to GTCCBUS3UF5_7000 [msmX] (relation type not given).
  alpha-1,5-L-Arabinobiose/alpha-1,5-L-Arabinotriose/alpha-1,5-L-Arabinotetraose is linked to GTCCBUS3UF5_7000 [msmX] (relation type not given).
  Chitobiose is linked to GTCCBUS3UF5_7000 [msmX] (relation type not given).
  D-Glucose/D-Mannose is linked to the complex of GTCCBUS3UF5_7000 [msmX] + GTCCBUS3UF5_36040 [gtsC] + GTCCBUS3UF5_36050 [gtsB] + GTCCBUS3UF5_36060 [gtsA] (relation type not given).
  Adenosine/Inosine/Uridine is linked to the complex of GTCCBUS3UF5_14780 [bmpA] + GTCCBUS3UF5_14810 [nupC] + GTCCBUS3UF5_14790 [nupA] + GTCCBUS3UF5_14800 [nupB] (relation type not given).
  Zinc cation is linked to the complex of GTCCBUS3UF5_27860 [znuC] + GTCCBUS3UF5_27850 [znuB] + GTCCBUS3UF5_32220 [znuA] (relation type not given).
  AI-2/D-Ribose/D-Xylose is linked to the complex of GTCCBUS3UF5_36330 [rbsA] + GTCCBUS3UF5_36320 [rbsC] + GTCCBUS3UF5_22020 [rbsB]/GTCCBUS3UF5_36310 [rbsB] (relation type not given).
  Biotin is linked to GTCCBUS3UF5_32970 [bioY]/GTCCBUS3UF5_33770 [bioY] (relation type not given).
  Biotin is linked to the complex of GTCCBUS3UF5_1520 [ecfT]/GTCCBUS3UF5_6890 [ecfT] + GTCCBUS3UF5_1500 [ecfA1] + GTCCBUS3UF5_32970 [bioY]/GTCCBUS3UF5_33770 [bioY] + GTCCBUS3UF5_1510 [ecfA2] (relation type not given).
  sn-Glycerol 3-phosphate is linked to the complex of GTCCBUS3UF5_22910 [ugpC] + GTCCBUS3UF5_22890 [ugpE] + GTCCBUS3UF5_22900 [ugpA] + GTCCBUS3UF5_22880 [ugpB] (relation type not given).

Genes:
  GTCCBUS3UF5_19240: Branched-chain amino acid ABC transporter ATP-binding protein [K01995]
  GTCCBUS3UF5_33330: Amino acid ABC transporter, ATP-binding protein [K01995]
  GTCCBUS3UF5_33830: Branched-chain amino acid ABC transporter ATP-binding protein [K01995]
  GTCCBUS3UF5_19250: ABC transporter-related protein [K01996]
  GTCCBUS3UF5_33320: ABC transporter protein [K01996]
  GTCCBUS3UF5_33820: Branched-chain amino acid ABC transporter ATP-binding protein [K01996]
  GTCCBUS3UF5_19220: Inner-membrane translocator [K01997]
  GTCCBUS3UF5_33350: Inner-membrane translocator [K01997]
  GTCCBUS3UF5_33850: Inner-membrane translocator [K01997]
  GTCCBUS3UF5_19230: High-affinity branched-chain amino acid transport, Inner-membrane translocator, livHM [K01998]
  GTCCBUS3UF5_33340: Branched-chain amino acid abc transporter, permease protein [K01998]
  GTCCBUS3UF5_33840: Branched-chain amino acid ABC transporter [K01998]
  GTCCBUS3UF5_19260: Extracellular ligand-binding receptor [K01999]
  GTCCBUS3UF5_33360: Extracellular ligand-binding receptor [K01999]
  GTCCBUS3UF5_33860: Branched-chain amino acid ABC transporter [K01999]
  GTCCBUS3UF5_8700: molybdenum transport system permease protein yvgM [K02018]
  GTCCBUS3UF5_30440: Molybdenum ABC transporter, periplasmic molybdate-binding protein [K02020]
  GTCCBUS3UF5_27690: Phosphate import ATP-binding protein pstB [K02036; EC 7.3.2.1]
  GTCCBUS3UF5_27770: Phosphate ABC transporter, permease protein PstC [K02037]
  GTCCBUS3UF5_27760: Phosphate ABC transporter, permease protein PstA [K02038]
  GTCCBUS3UF5_27780: hypothetical protein [K02040]
  GTCCBUS3UF5_33590: Methionine import ATP-binding protein MetN 2 [K02071]
  GTCCBUS3UF5_35980: Methionine import ATP-binding protein MetN 2 [K02071]
  GTCCBUS3UF5_33580: ABC-type metal ion transport system, permease component [K02072]
  GTCCBUS3UF5_35990: Metal ion ABC transporter permease [K02072]
  GTCCBUS3UF5_33570: NLPA lipoprotein [K02073]
  GTCCBUS3UF5_36000: NLPA lipoprotein [K02073]
  GTCCBUS3UF5_32970: Biotin synthesis protein BioY [K03523]
  GTCCBUS3UF5_33770: hypothetical protein [K03523]
  GTCCBUS3UF5_22880: Extracellular solute-binding protein family 1 [K05813]
  GTCCBUS3UF5_22900: Binding-protein-dependent transport system inner membrane component [K05814]
  GTCCBUS3UF5_22890: Binding-protein-dependent transport system inner membrane component [K05815]
  GTCCBUS3UF5_22910: ABC transporter protein [K05816; EC 7.6.2.10]
  GTCCBUS3UF5_4010: Proline/glycine betaine ABC-type transport system, permease component fused to periplasmic component [K05845]
  GTCCBUS3UF5_3980: Binding-protein-dependent transport system inner membrane component [K05846]
  GTCCBUS3UF5_4000: Glycine betaine/L-proline ABC transporter, ATPase subunit [K05847; EC 7.6.2.9]
  GTCCBUS3UF5_14780: putative lipoprotein yufN [K07335]
  GTCCBUS3UF5_34760: Cell division protein ftsX [K09811]
  GTCCBUS3UF5_34770: Cell division ATP-binding protein FtsE [K09812]
  GTCCBUS3UF5_32220: ABC-type metal ion transport system, periplasmic component/surface adhesin [K09815]
  GTCCBUS3UF5_27850: hypothetical protein [K09816]
  GTCCBUS3UF5_27860: ABC transporter ATP-binding protein [K09817; EC 7.2.2.20]
  GTCCBUS3UF5_38670: Glutamine transport system substrate-binding protein [K10036]
  GTCCBUS3UF5_38680: ABC-type amino acid transport system, pemease component [K10037]
  GTCCBUS3UF5_38690: Glutamine transport ATP-binding protein glnQ [K10038; EC 7.4.2.1]
  GTCCBUS3UF5_22590: ABC transporter glutamine-binding protein glnH [K10039]
  GTCCBUS3UF5_22600: glutamine ABC transporter permease protein glnM [K10040]
  GTCCBUS3UF5_22610: glutamine ABC transporter permease protein glnP [K10040]
  GTCCBUS3UF5_22580: Glutamine transport ATP-binding protein glnQ [K10041; EC 7.4.2.1]
  GTCCBUS3UF5_7000: Maltodextrin import ATP-binding protein msmX [K10112; EC 7.5.2.-]
  GTCCBUS3UF5_24010: Extracellular solute-binding protein family 1 [K10236]
  GTCCBUS3UF5_24000: Binding-protein-dependent transport system inner membrane component [K10237]
  GTCCBUS3UF5_23990: ABC transporter [K10238]
  GTCCBUS3UF5_22020: Sugar ABC transporter (Sugar-binding protein) [K10439]
  GTCCBUS3UF5_36310: hypothetical protein [K10439]
  GTCCBUS3UF5_36320: Ribose ABC transporter [K10440]
  GTCCBUS3UF5_36330: Ribose import ATP-binding protein RbsA [K10441; EC 7.5.2.7]
  GTCCBUS3UF5_21990: ABC-type xylose transport system periplasmic component-like protein [K10546]
  GTCCBUS3UF5_21970: Inner-membrane translocator [K10547]
  GTCCBUS3UF5_21980: L-arabinose transport ATP-binding protein AraG [K10548; EC 7.5.2.-]
  GTCCBUS3UF5_9690: ABC transporter protein [K10823]
  GTCCBUS3UF5_8090: Spermidine/putrescine-binding periplasmic protein [K11069]
  GTCCBUS3UF5_8080: Spermidine/putrescine ABC transporter permease protein [K11070]
  GTCCBUS3UF5_8070: Spermidine/putrescine ABC transporter, permease protein [K11071]
  GTCCBUS3UF5_8060: Spermidine/putrescine import ATP-binding protein PotA [K11072; EC 7.6.2.11]
  GTCCBUS3UF5_26420: Bacitracin export ATP-binding protein BceA [K11631]
  GTCCBUS3UF5_26430: Bacitracin export ABC transporter, permease protein BceB [K11632]
  GTCCBUS3UF5_30170: Sulfonate ABC transporter periplasmic sulfonate-binding protein SsuA [K15553]
  GTCCBUS3UF5_30200: Aliphatic sulfonates family ABC transporter [K15553]
  GTCCBUS3UF5_30190: aliphatic sulfonates transport permease protein ssuC [K15554]
  GTCCBUS3UF5_30180: Aliphatic sulfonates import ATP-binding protein SsuB [K15555; EC 7.6.2.14]
  GTCCBUS3UF5_9650: Oligopeptide ABC transporter, oligopeptide-binding protein [K15580]
  GTCCBUS3UF5_9660: Binding-protein-dependent transport system inner membrane component [K15581]
  GTCCBUS3UF5_9670: Oligopeptide ABC superfamily ATP binding cassette transporter, membrane protein [K15582]
  GTCCBUS3UF5_9680: Oligopeptide transport ATP-binding protein oppD [K15583]
  GTCCBUS3UF5_10390: hypothetical protein [K15770]
  GTCCBUS3UF5_7840: Maltose:maltodextrin transport systemmaltose:maltodextrin-binding protein [K15770]
  GTCCBUS3UF5_10400: arabinogalactan oligomer transport system permease protein ganP [K15771]
  GTCCBUS3UF5_7850: Binding-protein-dependent transport system inner membrane component [K15771]
  GTCCBUS3UF5_10410: arabinogalactan oligomer transport system permease protein ganQ [K15772]
  GTCCBUS3UF5_7860: Binding-protein-dependent transport system inner membrane component [K15772]
  GTCCBUS3UF5_1520: permease ybaF [K16785]
  GTCCBUS3UF5_6890: Cobalt transport protein [K16785]
  GTCCBUS3UF5_1500: Cobalt import ATP-binding protein CbiO 1 [K16786; EC 7.-.-.-]
  GTCCBUS3UF5_1510: ABC-type cobalt transport system, ATPase component [K16787; EC 7.-.-.-]
  GTCCBUS3UF5_18770: hypothetical protein [K16919]
  GTCCBUS3UF5_18760: ABC-type multidrug transport system, ATPase component [K16921]
  GTCCBUS3UF5_36060: Extracellular solute-binding protein family 1 [K17315]
  GTCCBUS3UF5_36050: ABC transporter [K17316]
  GTCCBUS3UF5_36040: Binding-protein-dependent transport system inner membrane component [K17317]
  GTCCBUS3UF5_18860: ABC transporter protein [K18887]
  GTCCBUS3UF5_18870: putative ABC transporter ATP-binding protein [K18888]
  GTCCBUS3UF5_15360: hypothetical protein [K18889]
  GTCCBUS3UF5_15370: ABC transporter protein [K18890]
  GTCCBUS3UF5_3960: ABC transporter protein [K20490]
  GTCCBUS3UF5_3950: Lantibiotic ABC transporter [K20491]
  GTCCBUS3UF5_3940: Lantibiotic ABC transporter [K20492]
  GTCCBUS3UF5_14800: putative ABC transporter permease protein yufP [K23535]
  GTCCBUS3UF5_14810: putative ABC transporter permease protein yufQ [K23536]
  GTCCBUS3UF5_14790: ABC superfamily ATP binding cassette transporter, ABC protein [K23537]

Name of this pathway: ABC transporters - Geobacillus thermoleovorans CCB_US3_UF5
KEGG pathway gte02010
Class: Environmental Information Processing > Membrane transport

The ATP-binding cassette (ABC) transporters form one of the largest known protein families, and are widespread in bacteria, archaea, and eukaryotes. They couple ATP hydrolysis to active transport of a wide variety of substrates such as ions, sugars, lipids, sterols, peptides, proteins, and drugs. The structure of a prokaryotic ABC transporter usually consists of three components; typically two integral membrane proteins each having six transmembrane segments, two peripheral proteins that bind and hydrolyze ATP, and a periplasmic (or lipoprotein) substrate-binding protein. Many of the genes for the three components form operons as in fact observed in many bacterial and archaeal genomes. On the other hand, in a typical eukaryotic ABC transporter, the membrane spanning protein and the ATP-binding protein are fused, forming a multi-domain protein with the membrane-spanning domain (MSD) and the nucleotide-binding domain (NBD).
